L-lysine fermentation to acetate and butanoate in an organism or community that the file does not name
Subsystem of bsubtilis (hollowjellyfish0405/GEM-Analysis-gapseq-AlphaGEM-Zebrafish), a genome-scale metabolic model of an organism or community that the file does not name. It holds 7 reactions and 14 genes.

reaction | equation | compartment | EC | gene rule | PMID
rxn00173_c0: acetyl-CoA:phosphate acetyltransferase | Phosphate + Acetyl-CoA ⇌ CoA + Acetylphosphate | cytosol | 2.3.1.8 | sp_P39646_P39646 | -
rxn00225_c0: ATP:acetate phosphotransferase | ATP + Acetate ⇌ ADP + Acetylphosphate | cytosol | 2.7.2.1 | sp_P37877_P37877 | -
rxn00178_c0: Acetyl-CoA:acetyl-CoA C-acetyltransferase | 2 Acetyl-CoA ⇌ CoA + Acetoacetyl-CoA | cytosol | 2.3.1.16, 2.3.1.9 | sp_O32177_O32177 or sp_P45855_P45855 | -
rxn00994_c0: Butanoyl-CoA:acetoacetate CoA-transferase | Acetoacetate + Butyryl-CoA ⇌ Acetoacetyl-CoA + Butyrate | cytosol | 2.8.3.9 | (sp_O34466_O34466 or sp_P42316_P42316) and sp_P42315_P42315 | -
rxn00321_c0: L-Lysine 2,3-aminomutase | L-Lysine ⇌ L-beta-Lysine | cytosol | 5.4.3.2 | sp_O34676_O34676 | -
rxn90001_c0: Butyryl-CoA dehydrogenase (Etf complex) | 2 NADH + Crotonyl-CoA + 2 Oxidizedferredoxin → 2 NAD + Butyryl-CoA + 2 Reducedferredoxin | cytosol | 1.3.1.109 | (sp_O32176_O32176 or sp_O34421_O34421 or sp_P45857_P45857 or sp_P45867_P45867) and sp_P94551_P94551 | -
rxn00874_c0: butanoyl-CoA:acetyl-CoA C-butanoyltransferase | Acetyl-CoA + Butyryl-CoA ⇌ CoA + 3-Oxohexanoyl-CoA | cytosol | 2.3.1.9, 2.3.1.16 | (sp_O32177_O32177 and sp_P45855_P45855) or sp_O07618_O07618 | -